Thiamine metabolism - Bifidobacterium breve UCC2003
KEGG pathway bbru00730
Organism: Bifidobacterium breve UCC2003 (Prokaryotes > Bacteria > Actinomycetota > Bifidobacterium)
Projected from a reference pathway through KEGG orthologs, so not all of it need apply to this organism.
Class: Metabolism > Metabolism of cofactors and vitamins

[Thiamine salvage pathway, HMP/HET => TMP (module M00899, partly present)]
Step 1: 5-(2-Hydroxyethyl)-4-methylthiazole => 4-Methyl-5-(2-phosphooxyethyl)thiazole. ATP + 5-(2-Hydroxyethyl)-4-methylthiazole <=> ADP + 4-Methyl-5-(2-phosphooxyethyl)thiazole (R04448, EC 2.7.1.50). Catalysed by hydroxyethylthiazole kinase: thiM (Bbr_1311).
Step 2: New starting compound: 4-Amino-5-hydroxymethyl-2-methylpyrimidine => 4-Amino-2-methyl-5-(phosphooxymethyl)pyrimidine. ATP + 4-Amino-5-hydroxymethyl-2-methylpyrimidine <=> ADP + 4-Amino-2-methyl-5-(phosphooxymethyl)pyrimidine (R03471, EC 2.7.1.49). Catalysed by hydroxymethylpyrimidine/phosphomethylpyrimidine kinase: thiD (Bbr_1314).
Step 3: 4-Amino-2-methyl-5-(phosphooxymethyl)pyrimidine => 4-Amino-5-hydroxymethyl-2-methylpyrimidine diphosphate. ATP + 4-Amino-2-methyl-5-(phosphooxymethyl)pyrimidine <=> ADP + 4-Amino-5-hydroxymethyl-2-methylpyrimidine diphosphate (R04509, EC 2.7.4.7). Catalysed by hydroxymethylpyrimidine/phosphomethylpyrimidine kinase: thiD.
Step 4: 4-Amino-5-hydroxymethyl-2-methylpyrimidine diphosphate + 4-Methyl-5-(2-phosphooxyethyl)thiazole => Thiamin monophosphate. Reaction R03223. No gene is listed for this step.

[Further reactions]
* 1-Deoxy-D-xylulose 5-phosphate + Iminoglycine + Thiocarboxy-[sulfur-carrier protein] => 2-[(2R,5Z)-2-Carboxy-4-methylthiazol-5(2H)-ylidene]ethyl phosphate. 1-Deoxy-D-xylulose 5-phosphate + Iminoglycine + Thiocarboxy-[sulfur-carrier protein] <=> 2-[(2R,5Z)-2-Carboxy-4-methylthiazol-5(2H)-ylidene]ethyl phosphate + Sulfur-carrier protein + 2 H2O (R10247, EC 2.8.1.10). Catalysed by thiazole synthase: thiG (Bbr_0694).
* Aminoimidazole ribotide => 4-Amino-2-methyl-5-(phosphooxymethyl)pyrimidine. Aminoimidazole ribotide + S-Adenosyl-L-methionine <=> 4-Amino-2-methyl-5-(phosphooxymethyl)pyrimidine + 5'-Deoxyadenosine + L-Methionine + Formate + CO (R03472, EC 4.1.99.17). Catalysed by phosphomethylpyrimidine synthase: thiE_thiC (Bbr_1312).
* Thiamine => Thiamin diphosphate. ATP + Thiamine <=> AMP + Thiamin diphosphate (R00619, EC 2.7.6.2). Catalysed by thiamine pyrophosphokinase: Bbr_1232.
* Thiamin diphosphate => Thiamin triphosphate. Thiamin diphosphate + ADP <=> Thiamin triphosphate + AMP (R11319, EC 2.7.4.3). Catalysed by adenylate kinase: adk (Bbr_1620).
* Thiamine => 4-Amino-5-hydroxymethyl-2-methylpyrimidine + 5-(2-Hydroxyethyl)-4-methylthiazole. Thiamine + H2O <=> 4-Amino-5-hydroxymethyl-2-methylpyrimidine + 5-(2-Hydroxyethyl)-4-methylthiazole + H+ (R02133, EC 3.5.99.2). Catalysed by thiaminase (transcriptional activator TenA): tenA (Bbr_0964).
* 4-Amino-5-aminomethyl-2-methylpyrimidine => 4-Amino-5-hydroxymethyl-2-methylpyrimidine. 4-Amino-5-aminomethyl-2-methylpyrimidine + H2O <=> 4-Amino-5-hydroxymethyl-2-methylpyrimidine + Ammonia (R09993, EC 3.5.99.2). Catalysed by thiaminase (transcriptional activator TenA): tenA.
* D-Glyceraldehyde 3-phosphate + Pyruvate => 1-Deoxy-D-xylulose 5-phosphate. Pyruvate + D-Glyceraldehyde 3-phosphate <=> 1-Deoxy-D-xylulose 5-phosphate + CO2 (R05636, EC 2.2.1.7). Catalysed by 1-deoxy-D-xylulose-5-phosphate synthase: dxs (Bbr_0565).
* [Enzyme]-cysteine + L-Cysteine => [Enzyme]-S-sulfanylcysteine. [Enzyme]-cysteine + L-Cysteine <=> [Enzyme]-S-sulfanylcysteine + L-Alanine (R07460, EC 2.8.1.7). Catalysed by cysteine desulfurase: iscS (Bbr_1218).
